A KEGG organism pathway
Organism: Methanococcus maripaludis C7 (Prokaryotes > Archaea > Methanobacteriota > Methanococcus)
The steps and any description are KEGG's general ones. This genome's genes are matched to them by orthology.

## Reaction sequence 1
1. Pimeloyl-[acyl-carrier protein] => 8-Amino-7-oxononanoate. Pimeloyl-[acyl-carrier protein] + L-Alanine <=> 8-Amino-7-oxononanoate + Acyl-carrier protein + CO2 (R10124, EC 2.3.1.47). Catalysed by 8-amino-7-oxononanoate synthase: MmarC7_0821.
2. New starting compound: Pimeloyl-CoA => 8-Amino-7-oxononanoate. Pimeloyl-CoA + L-Alanine <=> 8-Amino-7-oxononanoate + CoA + CO2 (R03210, EC 2.3.1.47). Catalysed by 8-amino-7-oxononanoate synthase: MmarC7_0821.
3. 8-Amino-7-oxononanoate => 7,8-Diaminononanoate. S-Adenosyl-L-methionine + 8-Amino-7-oxononanoate <=> S-Adenosyl-4-methylthio-2-oxobutanoate + 7,8-Diaminononanoate (R03231, EC 2.6.1.62). Catalysed by adenosylmethionine---8-amino-7-oxononanoate aminotransferase: MmarC7_0110.
4. 7,8-Diaminononanoate => Dethiobiotin. ATP + 7,8-Diaminononanoate + CO2 <=> ADP + Orthophosphate + Dethiobiotin (R03182, EC 6.3.3.3). Catalysed by dethiobiotin synthetase: MmarC7_0820.
5. Dethiobiotin => Biotin. Dethiobiotin + Sulfur donor + 2 S-Adenosyl-L-methionine + 2 e- + 2 H+ <=> Biotin + 2 L-Methionine + 2 5'-Deoxyadenosine (R01078, EC 2.8.1.6). Catalysed by biotin synthase: MmarC7_0484.

## Further reactions
  Pimelate => Pimeloyl-CoA. ATP + Pimelate + CoA <=> AMP + Diphosphate + Pimeloyl-CoA (R03209, EC 6.2.1.14). Catalysed by 6-carboxyhexanoate--CoA ligase: MmarC7_0822.
  8-Amino-7-(carboxyamino)nonanoate => Dethiobiotin. 8-Amino-7-(carboxyamino)nonanoate + ATP <=> Dethiobiotin + ADP + Orthophosphate (R12934, EC 6.3.3.3). Catalysed by dethiobiotin synthetase: MmarC7_0820.
  Biotin => Biotinyl-5'-AMP. ATP + Biotin <=> Diphosphate + Biotinyl-5'-AMP (R01074, EC 6.3.4.15). Catalysed by BirA family transcriptional regulator, biotin operon repressor / biotin---[acetyl-CoA-carboxylase] ligase: MmarC7_1118.
  Biotinyl-5'-AMP => Holo-[carboxylase]. Biotinyl-5'-AMP + Apo-[carboxylase] <=> AMP + Holo-[carboxylase] (R05145, EC 6.3.4.15). Catalysed by BirA family transcriptional regulator, biotin operon repressor / biotin---[acetyl-CoA-carboxylase] ligase: MmarC7_1118.

The pathway described above: Biotin metabolism - Methanococcus maripaludis C7
KEGG pathway mmz00780
Class: Metabolism > Metabolism of cofactors and vitamins

Biotin (vitamin H or vitamin B7) is the essential cofactor of biotin-dependent carboxylases, such as pyruvate carboxylase and acetyl-CoA carboxylase. Mammals cannot synthesize biotin, while in bacteria, fungi, and plants it is synthesized from pimelate thioester through different pathways. In E. coli and many organisms, pimelate thioester is derived from malonyl-ACP. The pathway starts with the methylation to malonyl-ACP methyl ester, followed by the fatty acid chain elongation cycle to form pimeloyl-ACP methyl ester, which is then demethylated to form pimeloyl-ACP. Pimeloyl-ACP is converted to biotin through the final four steps in the biotin bicyclic ring assembly, which are conserved among biotin-producing organisms. In B. subtilis, biotin is derived from pimeloyl-ACP formed by oxidative cleavage of long-chain acyl-ACPs. Some bacteria synthesize biotin from pimeloyl-CoA derived from pimelate. Biotin is covalently attached to biotin-dependent carboxylase by biotin protein ligase, also known as holocarboxylase synthase in mammals, to form an active holocarboxylase. After degradation of the biotinylated carboxylase into biocytin, it is further degraded by biotinidase to release free biotin, which is recycled in holocarboxylase synthesis. Biotin is catabolized by beta-oxidation of the valeric acid side chain or oxidation of sulfur in the heterocyclic ring.

## Modules complete in this genome
  Biotin biosynthesis, pimeloyl-ACP/CoA => biotin (M00123)
  Biotin biosynthesis, BioW pathway, pimelate => pimeloyl-CoA => biotin (M00577)
